Path2Models BMID000000140750: genome-scale metabolic model of Methanosalsum zhilinae (strain DSM 4017 / NBRC 107636 / OCM 62 / WeN5)
Generated automatically from KEGG and MetaCyc with the SuBliMinaL Toolbox for the Path2Models project (PMID 24180668). The file also holds 1046 placeholder transport steps without genes, one for each metabolite, which are not listed.

The model has 981 reactions, 2031 metabolites and 953 genes. Metabolites by compartment: intracellular 999, extracellular 999, biomass 33.
The model assigns no subsystems; reactions are grouped by the KEGG pathway of their KEGG reaction, so a group may be only a fragment of its pathway. Arrows are two-way because the pipeline did not curate directions.

Subsystems (reactions, genes):
- Reactions with no subsystem: 315, 281
- Purine metabolism: 61, 91
- Pyrimidine metabolism: 49, 65
- Methane metabolism: 47, 132
- Arginine and proline metabolism: 39, 52
- Glycolysis / Gluconeogenesis: 38, 57
- Porphyrin and chlorophyll metabolism: 37, 49
- Pyruvate metabolism: 32, 51
- Phenylalanine, tyrosine and tryptophan biosynthesis: 30, 43
- Aminoacyl-tRNA biosynthesis: 28, 49
- Cysteine and methionine metabolism: 25, 35
- Valine, leucine and isoleucine biosynthesis: 24, 24
- Citrate cycle (TCA cycle): 22, 30
- Alanine, aspartate and glutamate metabolism: 21, 34
- Carbon fixation pathways in prokaryotes: 20, 47
- Glycine, serine and threonine metabolism: 19, 34
- Amino sugar and nucleotide sugar metabolism: 19, 23
- Lysine biosynthesis: 19, 25
- Carbon fixation in photosynthetic organisms: 18, 30
- Glyoxylate and dicarboxylate metabolism: 18, 18
- Pentose phosphate pathway: 16, 25
- Valine, leucine and isoleucine degradation: 16, 17
- Ubiquinone and other terpenoid-quinone biosynthesis: 16, 17
- One carbon pool by folate: 16, 15
- Fructose and mannose metabolism: 15, 22
- Terpenoid backbone biosynthesis: 14, 19
- Riboflavin metabolism: 14, 20
- Nicotinate and nicotinamide metabolism: 14, 15
- Pantothenate and CoA biosynthesis: 13, 21
- Butanoate metabolism: 12, 22
- Histidine metabolism: 11, 19
- Nitrogen metabolism: 10, 13
- Starch and sucrose metabolism: 9, 15
- Glycerophospholipid metabolism: 9, 10
- Phenylalanine metabolism: 9, 15
- Thiamine metabolism: 9, 9
- Folate biosynthesis: 9, 11
- Tryptophan metabolism: 7, 5
- Tyrosine metabolism: 7, 6
- Selenocompound metabolism: 7, 6
- Carotenoid biosynthesis: 7, 4
- Galactose metabolism: 6, 8
- Chloroalkane and chloroalkene degradation: 6, 3
- Inositol phosphate metabolism: 5, 6
- Benzoate degradation: 5, 8
- C5-Branched dibasic acid metabolism: 5, 9
- Streptomycin biosynthesis: 5, 6
- Dioxin degradation: 5, 4
- Propanoate metabolism: 4, 7
- Sulfur metabolism: 4, 9
- Isoquinoline alkaloid biosynthesis: 4, 4
- Glutathione metabolism: 4, 10
- Pentose and glucuronate interconversions: 3, 5
- Ascorbate and aldarate metabolism: 3, 3
- Fatty acid degradation: 3, 5
- Lysine degradation: 3, 6
- D-Glutamine and D-glutamate metabolism: 3, 10
- Glucosinolate biosynthesis: 3, 2
- Aminobenzoate degradation: 3, 2
- Vitamin B6 metabolism: 3, 5
- Biotin metabolism: 3, 2
- Synthesis and degradation of ketone bodies: 2, 2
- Cyanoamino acid metabolism: 2, 4
- beta-Alanine metabolism: 2, 5
- Novobiocin biosynthesis: 2, 5
- Tropane, piperidine and pyridine alkaloid biosynthesis: 2, 5
- Polyketide sugar unit biosynthesis: 2, 2
- N-Glycan biosynthesis: 2, 2
- Xylene degradation: 2, 4
- Butirosin and neomycin biosynthesis: 2, 8
- Fatty acid elongation: 1, 1
- Taurine and hypotaurine metabolism: 1, 3
- Betalain biosynthesis: 1, 1
- Chlorocyclohexane and chlorobenzene degradation: 1, 1
- Benzoxazinoid biosynthesis: 1, 4
- Biosynthesis of vancomycin group antibiotics: 1, 1
- Toluene degradation: 1, 1
- Nitrotoluene degradation: 1, 6
- Various types of N-glycan biosynthesis: 1, 1
- Ethylbenzene degradation: 1, 1
- Limonene and pinene degradation: 1, 1
- Biosynthesis of type II polyketide products: 1, 2
- Styrene degradation: 1, 1
- Glycerolipid metabolism: 1, 1

Biomass reaction BIOMASS_REACTION: glycine + L-tyrosine zwitterion + L-aspartate(1-) + L-lysinium(1+) + L-threonine zwitterion + L-isoleucine zwitterion + L-leucine zwitterion + L-valine zwitterion + L-argininium(1+) + L-asparagine zwitterion + glutamate(1-) + L-glutamine zwitterion + L-proline + L-histidine zwitterion + L-alanine zwitterion + L-serine + L-cysteine zwitterion + L-methionine zwitterion + L-phenylalanine + L-tryptophan zwitterion + AMP + GMP(3-) + CMP + UMP(2-) + dAMP + dGMP(2-) + dCMP(2-) + dTMP + glycogen + ATP => ADP + phosphate + biomass